Organism: Homo sapiens
Category: Metabolic

Description:
A triglyceride (TG, triacylglycerol, TAG, or triacylglyceride) is an ester derived from glycerol and three fatty acids. Triglycerides are the main constituents of body fat in humans and other animals, as well as vegetable fat. They are also present in the blood to enable the bidirectional transference of adipose fat and blood glucose from the liver, and are a major component of human skin oils. (Wikipedia) De novo biosynthesis of triglycerides is also known as the phosphatidic acid pathway, and it is mainly associated with the liver and adipose tissue. All membrane-localized enzymes are coloured dark green in the image. First, dihydroxyacetone phosphate (or glycerone phosphate) from glycolysis is used by the cytosolic enzyme glycerol-3-phosphate dehydrogenase [NAD(+)] to synthesize sn-glycerol 3-phosphate. Second, the mitochondrial outer membrane enzyme glycerol-3-phosphate acyltransferase esterifies an acyl-group to the sn-1 position of sn-glycerol 3-phosphate to form 1-acyl-sn-glycerol 3-phosphate (lysophosphatidic acid or LPA). The next three steps are localized to the endoplasmic reticulum membrane. The enzyme 1-acyl-sn-glycerol-3-phosphate acyltransferase converts LPA into phosphatidic acid (1,2-diacyl-sn-glycerol 3-phosphate) by esterifying an acyl-group to the sn-2 position of the glycerol backbone. Next, magnesium-dependent phosphatidate phosphatase catalyzes the conversion of phosphatidic acid into diacylglycerol. Last, the enzyme diacylglycerol O-acyltransferase synthesizes triacylglycerol from diacylglycerol and a fatty acyl-CoA.

Reactions and transport:
1. NADH + Dihydroxyacetone phosphate + Hydrogen Ion => NAD + Glycerol 3-phosphate; catalysed by Glycerol-3-phosphate dehydrogenase [NAD(+)], cytoplasmic (GPD1)
2. Heneicosanoyl-CoA + Glycerol 3-phosphate => Coenzyme A + LPA(21:0/0:0); catalysed by Glycerol-3-phosphate acyltransferase 1, mitochondrial (GPAM)
3. LPA(21:0/0:0) + Docosanoyl-CoA => Coenzyme A + PA(21:0/22:0); catalysed by 1-acyl-sn-glycerol-3-phosphate acyltransferase alpha (AGPAT1)
4. Water + PA(21:0/22:0) => DG(21:0/22:0/0:0) + Phosphate; catalysed by Phosphatidate phosphatase LPIN1 (LPIN1)
5. Isohexadecanoyl-CoA + DG(21:0/22:0/0:0) => Coenzyme A + TG(21:0/22:0/i-16:0); catalysed by Diacylglycerol O-acyltransferase 1 (DGAT1)

Linked pathways:
Glycolysis via Dihydroxyacetone phosphate

Proteins:
Glycerol-3-phosphate acyltransferase 1, mitochondrial (GPAM, Q9HCL2); Glycerol-3-phosphate dehydrogenase [NAD(+)], cytoplasmic (GPD1, P21695); 1-acyl-sn-glycerol-3-phosphate acyltransferase alpha (AGPAT1, Q99943); Diacylglycerol O-acyltransferase 1 (DGAT1, O75907); Phosphatidate phosphatase LPIN1 (LPIN1, Q14693)

Metabolites:
Coenzyme A; DG(21:0/22:0/0:0); Dihydroxyacetone phosphate; Docosanoyl-CoA; Glycerol 3-phosphate; Heneicosanoyl-CoA; Hydrogen Ion; Isohexadecanoyl-CoA; LPA(21:0/0:0); NAD; NADH; PA(21:0/22:0); Phosphate; TG(21:0/22:0/i-16:0); Water

References:
PMID 18238778, PMID 21873652, PMID 16214399, PMID 8944226, PMID 24549054, PMID 7772607, PMID 14702039, PMID 17974005

Pathway: De Novo Triacylglycerol Biosynthesis TG(21:0/22:0/i-16:0) (SMP0035493, PW036395)